A KEGG organism pathway
Organism: Pseudonocardia sp. AL041005-10 (Prokaryotes > Bacteria > Actinomycetota > Pseudonocardia)
Derived from the reference map by orthology, which does not show that the pathway is active here.

Genes
* rpsA (WY02_28595): 30S ribosomal protein S1 [K02945]
* WY02_24090: 30S ribosomal protein S2 [K02967]
* WY02_12450: 30S ribosomal protein S3 [K02982]
* WY02_12345: 30S ribosomal protein S4 [K02986]
* WY02_12395: 30S ribosomal protein S5 [K02988]
* WY02_16185: 30S ribosomal protein S6 [K02990]
* WY02_12500: 30S ribosomal protein S7 [K02992]
* WY02_12410: 30S ribosomal protein S8 [K02994]
* WY02_12230: 30S ribosomal protein S9 [K02996]
* WY02_12485: 30S ribosomal protein S10 [K02946]
* WY02_12350: 30S ribosomal protein S11 [K02948]
* WY02_12505: 30S ribosomal protein S12 [K02950]
* WY02_12355: 30S ribosomal protein S13 [K02952]
* rpsN (WY02_12415): 30S ribosomal protein S14 [K02954]
* WY02_12715: 30S ribosomal protein S14 [K02954]
* WY02_24475: 30S ribosomal protein S15 [K02956]
* WY02_24000: 30S ribosomal protein S16 [K02959]
* WY02_12435: 30S ribosomal protein S17 [K02961]
* WY02_12725: 30S ribosomal protein S18 [K02963]
* WY02_16175: 30S ribosomal protein S18 [K02963]
* WY02_12460: 30S ribosomal protein S19 [K02965]
* WY02_25495: 30S ribosomal protein S20 [K02968]
* WY02_12665: 50S ribosomal protein L1 [K02863]
* WY02_12465: 50S ribosomal protein L2 [K02886]
* WY02_12480: 50S ribosomal protein L3 [K02906]
* WY02_12475: 50S ribosomal protein L4 [K02926]
* WY02_12420: 50S ribosomal protein L5 [K02931]
* WY02_12405: 50S ribosomal protein L6 [K02933]
* WY02_12535: 50S ribosomal protein L7 [K02935]
* WY02_16170: 50S ribosomal protein L9 [K02939]
* WY02_12540: 50S ribosomal protein L10 [K02864]
* WY02_12670: 50S ribosomal protein L11 [K02867]
* WY02_12235: 50S ribosomal protein L13 [K02871]
* WY02_12430: 50S ribosomal protein L14 [K02874]
* WY02_12445: 50S ribosomal protein L16 [K02878]
* WY02_12335: 50S ribosomal protein L17 [K02879]
* WY02_12400: 50S ribosomal protein L18 [K02881]
* rplS (WY02_24035): 50S ribosomal protein L19 [K02884]
* WY02_28770: 50S ribosomal protein L20 [K02887]
* WY02_25005: 50S ribosomal protein L21 [K02888]
* WY02_12455: 50S ribosomal protein L22 [K02890]
* WY02_12470: 50S ribosomal protein L23 [K02892]
* WY02_12425: 50S ribosomal protein L24 [K02895]
* WY02_20475: 50S ribosomal protein L25 [K02897]
* WY02_25010: 50S ribosomal protein L27 [K02899]
* WY02_12720: 50S ribosomal protein L28 [K02902]
* WY02_23765: 50S ribosomal protein L28 [K02902]
* WY02_12440: 50S ribosomal protein L29 [K02904]
* WY02_12390: 50S ribosomal protein L30 [K02907]
* WY02_05780: 50S ribosomal protein L31 [K02909]
* WY02_10890: 50S ribosomal protein L31 [K02909]
* WY02_12740: 50S ribosomal protein L32 [K02911]
* WY02_23870: 50S ribosomal protein L32 [K02911]
* WY02_12700: 50S ribosomal protein L33 [K02913]
* WY02_12730: 50S ribosomal protein L33 [K02913]
* WY02_16410: 50S ribosomal protein L34 [K02914]
* WY02_28765: 50S ribosomal protein L35 [K02916]
* rpmJ (WY02_12360): 50S ribosomal protein L36 [K02919]
* WY02_18875: 16S ribosomal RNA [K01977]
* WY02_23535: 16S ribosomal RNA [K01977]
* WY02_28850: 16S ribosomal RNA [K01977]
* WY02_07820: 16S ribosomal RNA [K01977]
* WY02_18880: 23S ribosomal RNA [K01980]
* WY02_28855: 23S ribosomal RNA [K01980]
* WY02_23540: 23S ribosomal RNA [K01980]
* WY02_07815: 23S ribosomal RNA [K01980]
* WY02_23545: 5S ribosomal RNA [K01985]
* WY02_28860: 5S ribosomal RNA [K01985]
* WY02_18885: 5S ribosomal RNA [K01985]
* WY02_07810: 5S ribosomal RNA [K01985]

The pathway described above: Ribosome - Pseudonocardia sp. AL041005-10
KEGG pathway psea03010
Class: Genetic Information Processing > Translation
